One subsystem of GCF_964063395.1_Pediococcus_parvulus_F2-sp2-RGJ_protein_gapfilled_noO2_appliedMedium (Shinzen31/models_gapfilled), a genome-scale metabolic model of an organism or community that the file does not name: 5 reactions and 6 genes.
The model file names no subsystems; reactions are grouped by the subsystem or pathway that their identifiers have in BiGG, VMH, KEGG or MetaCyc, so a group may be only a fragment of its pathway.

1. (R)-Lactate:NAD+ oxidoreductase, EC 1.1.1.28
   NAD + D-Lactate ⇌ NADH + Pyruvate + H+  (cytosol)
   Genes: WP_367369498.1

2. Pyruvate:oxygen 2-oxidoreductase (phosphorylating), EC 1.2.3.3
   O2 + Phosphate + Pyruvate + H+ → CO2 + H2O2 + Acetylphosphate  (cytosol)
   Genes: WP_367369723.1 or WP_367365076.1

3. Acetyl phosphate phosphohydrolase, EC 3.6.1.7
   H2O + Acetylphosphate → Phosphate + Acetate + H+  (cytosol)
   Genes: WP_367369485.1

4. ATP:pyruvate,water phosphotransferase, EC 2.7.9.2
   H2O + ATP + Pyruvate → Phosphate + AMP + Phosphoenolpyruvate + 3 H+  (cytosol)
   Genes: WP_367369490.1

5. (S)-malate:NAD+ oxidoreductase (decarboxylating), EC 1.1.1.38, 1.1.1.39
   L-Malate + NAD → NADH + CO2 + Pyruvate  (cytosol)
   Genes: WP_367369699.1

Subsystem: Pyruvate metabolism